428 (emmaatlls/git_repository_emma): Citric Acid Cycle
Organism: an organism or community that the file does not name
15 reactions and 24 genes.
The model file names no subsystems; reactions are grouped by the subsystem or pathway that their identifiers have in BiGG, VMH, KEGG or MetaCyc, so a group may be only a fragment of its pathway.

1. Oxoglutarate dehydrogenase (dihydrolipoamide S-succinyltransferase) (AKGDb), EC 2.3.1.61
   CoA + S Succinyldihydrolipoamide => Dihydrolipoamide + Succinyl-CoA  (cytosol)
   Genes: IHNGAE_03226
   MetaNetX MNXR95656

2. Succinyl-CoA synthetase (ADP-forming) (SUCOAS), EC 6.2.1.5
   ATP + CoA + Succinate <=> ADP + Phosphate + Succinyl-CoA  (cytosol)
   Genes: IHNGAE_00173 or IHNGAE_00544 or (IHNGAE_00172 and IHNGAE_00173)
   Rhea 17661, 17662; KEGG R00405; MetaNetX MNXR104635

3. Fumarate reductase (FRD2)
   Fumarate + Menaquinol 8 => Menaquinone 8 + Succinate  (cytosol)
   Genes: IHNGAE_01937 or (IHNGAE_02021 and IHNGAE_02022 and IHNGAE_02023)
   Rhea 29215, 29216; MetaNetX MNXR99637

4. Fumarate reductase (FRD3), EC 1.3.99.1
   2-Demethylmenaquinol 8 + Fumarate => 2-Demethylmenaquinone 8 + Succinate  (cytosol)
   Genes: IHNGAE_01937 or (IHNGAE_02021 and IHNGAE_02022 and IHNGAE_02023)
   MetaNetX MNXR99639

5. Fumarase (FUM), EC 4.2.1.2
   Fumarate + H2O <=> L-Malate  (cytosol)
   Genes: IHNGAE_02210 or IHNGAE_02213
   Rhea 12460, 12461; KEGG R01082; MetaNetX MNXR99705

6. Malate dehydrogenase (MDH), EC 1.1.1.299, 1.1.1.37
   L-Malate + NAD+ <=> H+ + NADH + Oxaloacetate  (cytosol)
   Genes: IHNGAE_02026
   Rhea 21432, 21433; KEGG R00342; MetaNetX MNXR101439

7. Citrate synthase (CS), EC 2.3.3.1, 2.3.3.16, 2.3.3.3
   Acetyl-CoA + H2O + Oxaloacetate => Citrate + CoA + H+  (cytosol)
   Genes: IHNGAE_00272 or IHNGAE_02019 or IHNGAE_04096
   Rhea 16845, 16846; KEGG R00351; MetaNetX MNXR96920

8. Aconitate hydratase (ACONT), EC 4.2.1.3
   Citrate <=> Isocitrate  (cytosol)
   Genes: IHNGAE_01730 or IHNGAE_02029 or IHNGAE_03097
   Rhea 10336, 10337; KEGG R01324; MetaNetX MNXR95384

9. Aconitase (half-reaction B, Isocitrate hydro-lyase) (ACONTb), EC 4.2.1.3
   Cis-Aconitate + H2O <=> Isocitrate  (cytosol)
   Genes: IHNGAE_01730 or IHNGAE_02029
   Rhea 22144, 22145; KEGG R01900; MetaNetX MNXR95387

10. Isocitrate dehydrogenase (NADP) (ICDHyr), EC 1.1.1.42
   Isocitrate + NADP+ <=> 2-Oxoglutarate + CO2 + NADPH  (cytosol)
   Genes: IHNGAE_00503 or IHNGAE_03144
   Rhea 19629, 19630; KEGG R00267; MetaNetX MNXR100781

11. 2-Oxogluterate dehydrogenase (AKGDH), EC 1.2.1.52, 1.2.4.2, 1.8.1.4, 2.3.1.61
   2-Oxoglutarate + CoA + NAD+ => CO2 + NADH + Succinyl-CoA  (cytosol)
   Genes: (IHNGAE_02933 and IHNGAE_03226 and IHNGAE_03227) or (IHNGAE_03225 and IHNGAE_03226 and IHNGAE_03227)
   Rhea 27786, 27787; KEGG R08549; MetaNetX MNXR95655

12. 2 oxoglutarate decarboxylase (OXGDC), EC 4.1.1.71
   2-Oxoglutarate + H+ => CO2 + Succinic semialdehyde  (cytosol)
   Genes: IHNGAE_04064
   Rhea 10524, 10525; KEGG R00272; MetaNetX MNXR102243

13. Aconitase (half-reaction A, Citrate hydro-lyase) (ACONTa), EC 4.2.1.3
   Citrate <=> Cis-Aconitate + H2O  (cytosol)
   Genes: IHNGAE_01730 or IHNGAE_02029
   Rhea 10228, 10229; KEGG R01325; MetaNetX MNXR95386

14. Citrate lyase (CITL), EC 4.1.3.6
   Citrate => Acetate + Oxaloacetate  (cytosol)
   Genes: IHNGAE_00909
   Rhea 10760, 10761; KEGG R00362; MetaNetX MNXR96731

15. Succinate dehydrogenase (SUCD1), EC 1.3.5.1
   FADH2 + Fumarate => FAD + Succinate  (cytosol)
   Genes: IHNGAE_01937 or (IHNGAE_02021 and IHNGAE_02022 and IHNGAE_02023)
   Rhea 30343, 30344; KEGG R00408; MetaNetX MNXR99636